ftINIT_iMiceBrain (BaloniLab/iMiceBrain): Histidine metabolism
Organism: Mus musculus
10 reactions and 19 genes.

reaction | equation | compartment | EC | gene rule | PMID
Histidine decarboxylase | H+ + L-Histidine => CO2 + Histamine | cytoplasm | 4.1.1.22, 4.1.1.28 | Ddc or Hdc | -
HISTASE | H2O + Oxygen + Histamine => Hydrogen Peroxide + Ammonium + Imidazole-4-Acetaldehyde | cytoplasm | 1.4.3.22, 1.4.3.6 | Aoc1 | -
Imidazole acetaldeyde dehydrogenase | H2O + NAD+ + Imidazole-4-Acetaldehyde => 2 H+ + NADH + Imidazol-4-Ylacetate | cytoplasm | 1.2.1.3 | Aldh1a1 or Aldh1a2 or Aldh3a2 or Aldh9a1 or Aldh7a1 | -
S-Adenosyl-L-methionine:histamine N-tele-methyltransferase | S-Adenosyl-L-Methionine + Histamine => H+ + S-Adenosyl-L-Homocysteine + N(Tele)-Methylhistaminium | cytoplasm | 2.1.1.8 | Hnmt | -
N-Methylhistamine:oxygen oxidoreductase (deaminating) | H2O + Oxygen + N(Tele)-Methylhistaminium => Hydrogen Peroxide + Ammonium + 1-Methylimidazole-4-Acetaldehyde | cytoplasm | - | Aoc1 | -
3-Methylimidazole acetaldehyde:NAD+ oxidoreductase | H2O + NAD+ + 1-Methylimidazole-4-Acetaldehyde => 2 H+ + NADH + 3-Methylimidazoleacetic Acid | cytoplasm | - | Aldh3a1 or Aldh3b1 or Maob or Aldh3b3 or Aldh3b2 or Aldh1a3 | -
Histidase r | L-Histidine => Ammonium + Urocanate | cytoplasm | 4.3.1.3 | Hal | -
Urocanase | H2O + Urocanate => 4-Imidazolone-5-Propanoate | cytoplasm | 4.2.1.49 | Uroc1 | -
Imidazolonepropionase | H2O + 4-Imidazolone-5-Propanoate => H+ + N-Formimidoyl-L-Glutamate | cytoplasm | 3.5.2.7 | Amdhd1 | -
Formimidoyltransferase cyclodeaminase | H+ + 5,6,7,8-Tetrahydrofolate + N-Formimidoyl-L-Glutamate => L-Glutamate + 5-Formiminotetrahydrofolate | cytoplasm | 2.1.2.5, 4.3.1.4 | Ftcd | -

Genes: Ftcd, Ddc, Hdc, Aoc1, Aldh3a1, Aldh3b1, Maob, Aldh3b3, Aldh3b2, Aldh1a3, Hnmt, Hal, Aldh1a1, Aldh1a2, Aldh3a2, Aldh9a1, Aldh7a1, Amdhd1, Uroc1